# Metabolic pathways - Pseudonocardia petroleophila (part 2 of 9)
KEGG pathway ppel01100
Organism: Pseudonocardia petroleophila (Prokaryotes > Bacteria > Actinomycetota > Pseudonocardia)
Genes are placed on KEGG's reference pathway by orthology. The organism may not use every step.

## Histidine biosynthesis, PRPP => histidine (module M00026, complete in this genome)
(6) D-erythro-1-(Imidazol-4-yl)glycerol 3-phosphate <=> 3-(Imidazol-4-yl)-2-oxopropyl phosphate. D-erythro-1-(Imidazol-4-yl)glycerol 3-phosphate <=> 3-(Imidazol-4-yl)-2-oxopropyl phosphate + H2O (R03457, EC 4.2.1.19). Catalysed by imidazoleglycerol-phosphate dehydratase: hisB (H6H00_27255).
(7) 3-(Imidazol-4-yl)-2-oxopropyl phosphate <=> L-Histidinol phosphate. L-Histidinol phosphate + 2-Oxoglutarate <=> 3-(Imidazol-4-yl)-2-oxopropyl phosphate + L-Glutamate (R03243, EC 2.6.1.9). Catalysed by histidinol-phosphate aminotransferase: hisC (H6H00_07310), H6H00_26605, H6H00_27260.
(8) L-Histidinol phosphate <=> L-Histidinol. L-Histidinol phosphate + H2O <=> L-Histidinol + Orthophosphate (R03013, EC 3.1.3.15). Catalysed by histidinol-phosphatase: H6H00_13100.
(9) L-Histidinol <=> L-Histidinal. L-Histidinol + NAD+ <=> L-Histidinal + NADH + H+ (R03012, EC 1.1.1.23). Catalysed by histidinol dehydrogenase: hisD (H6H00_27265).
(10) L-Histidinal <=> L-Histidine. L-Histidinal + H2O + NAD+ <=> L-Histidine + NADH + H+ (R01163, EC 1.1.1.23). Catalysed by histidinol dehydrogenase: hisD.

## Lysine biosynthesis, succinyl-DAP pathway, aspartate => lysine (module M00016, complete in this genome)
(1) L-Aspartate <=> 4-Phospho-L-aspartate. ATP + L-Aspartate <=> ADP + 4-Phospho-L-aspartate (R00480, EC 2.7.2.4). Catalysed by aspartate kinase: H6H00_06590.
(2) 4-Phospho-L-aspartate <=> L-Aspartate 4-semialdehyde. L-Aspartate 4-semialdehyde + Orthophosphate + NADP+ <=> 4-Phospho-L-aspartate + NADPH + H+ (R02291, EC 1.2.1.11). Catalysed by aspartate-semialdehyde dehydrogenase: H6H00_06585.
(3) L-Aspartate 4-semialdehyde <=> (2S,4S)-4-Hydroxy-2,3,4,5-tetrahydrodipicolinate. L-Aspartate 4-semialdehyde + Pyruvate <=> (2S,4S)-4-Hydroxy-2,3,4,5-tetrahydrodipicolinate + H2O (R10147, EC 4.3.3.7). Catalysed by 4-hydroxy-tetrahydrodipicolinate synthase: H6H00_15760, dapA (H6H00_16690), H6H00_31460.
(4) (2S,4S)-4-Hydroxy-2,3,4,5-tetrahydrodipicolinate <=> 2,3,4,5-Tetrahydrodipicolinate. 2,3,4,5-Tetrahydrodipicolinate + NAD+ + H2O <=> (2S,4S)-4-Hydroxy-2,3,4,5-tetrahydrodipicolinate + NADH + H+ (R04198, EC 1.17.1.8). Catalysed by 4-hydroxy-tetrahydrodipicolinate reductase: H6H00_16645. Alternatively: 2,3,4,5-Tetrahydrodipicolinate + NADP+ + H2O <=> (2S,4S)-4-Hydroxy-2,3,4,5-tetrahydrodipicolinate + NADPH + H+ (R04199, EC 1.17.1.8). Catalysed by 4-hydroxy-tetrahydrodipicolinate reductase: H6H00_16645.
(5) 2,3,4,5-Tetrahydrodipicolinate <=> N-Succinyl-2-L-amino-6-oxoheptanedioate. Succinyl-CoA + 2,3,4,5-Tetrahydrodipicolinate + H2O <=> CoA + N-Succinyl-2-L-amino-6-oxoheptanedioate (R04365, EC 2.3.1.117). Catalysed by 2,3,4,5-tetrahydropyridine-2,6-dicarboxylate N-succinyltransferase: dapD (H6H00_03585).
(6) N-Succinyl-2-L-amino-6-oxoheptanedioate <=> N-Succinyl-LL-2,6-diaminoheptanedioate. N-Succinyl-LL-2,6-diaminoheptanedioate + 2-Oxoglutarate <=> N-Succinyl-2-L-amino-6-oxoheptanedioate + L-Glutamate (R04475, EC 2.6.1.17). Catalysed by acetylornithine/N-succinyldiaminopimelate aminotransferase: H6H00_25525; N-succinyldiaminopimelate aminotransferase: H6H00_08975.
(7) N-Succinyl-LL-2,6-diaminoheptanedioate <=> LL-2,6-Diaminoheptanedioate. N-Succinyl-LL-2,6-diaminoheptanedioate + H2O <=> Succinate + LL-2,6-Diaminoheptanedioate (R02734, EC 3.5.1.18). Catalysed by succinyl-diaminopimelate desuccinylase: H6H00_03575.
(8) LL-2,6-Diaminoheptanedioate <=> meso-2,6-Diaminoheptanedioate (R02735, EC 5.1.1.7). Catalysed by diaminopimelate epimerase: H6H00_17045.
(9) meso-2,6-Diaminoheptanedioate <=> L-Lysine. meso-2,6-Diaminoheptanedioate <=> L-Lysine + CO2 (R00451, EC 4.1.1.20). Catalysed by diaminopimelate decarboxylase: lysA (H6H00_13850).

## Cobalamin biosynthesis, cobyrinate a,c-diamide => cobalamin (module M00122, complete in this genome)
(1) Cob(II)yrinate a,c diamide <=> Adenosyl cobyrinate a,c diamide. 2 ATP + 2 Cob(II)yrinate a,c diamide + [Reduced NADPH---hemoprotein reductase] <=> 2 Triphosphate + 2 Adenosyl cobyrinate a,c diamide + [Oxidized NADPH---hemoprotein reductase] (R12184, EC 2.5.1.17). Catalysed by cob(I)alamin adenosyltransferase: H6H00_13965; cob(I)alamin adenosyltransferase: cobO (H6H00_17480).
(2) Adenosyl cobyrinate a,c diamide <=> Adenosyl cobyrinate hexaamide. Adenosyl cobyrinate a,c diamide + 4 L-Glutamine + 4 ATP + 4 H2O <=> Adenosyl cobyrinate hexaamide + 4 L-Glutamate + 4 Orthophosphate + 4 ADP (R05225, EC 6.3.5.10). Catalysed by adenosylcobyric acid synthase: H6H00_17470.
(3) Adenosyl cobyrinate hexaamide <=> Adenosyl cobinamide. ATP + Adenosyl cobyrinate hexaamide + (R)-1-Aminopropan-2-ol <=> ADP + Orthophosphate + Adenosyl cobinamide (R07302, EC 6.3.1.10). Catalysed by adenosylcobinamide-phosphate synthase: H6H00_17460.
(4) Adenosyl cobinamide <=> Adenosyl cobinamide phosphate. Adenosyl cobinamide + ATP <=> Adenosyl cobinamide phosphate + ADP (R05221, EC 2.7.1.156). Catalysed by adenosylcobinamide kinase / adenosylcobinamide-phosphate guanylyltransferase: H6H00_17685. Alternatively: Adenosyl cobinamide + GTP <=> Adenosyl cobinamide phosphate + GDP (R06558, EC 2.7.1.156). Catalysed by adenosylcobinamide kinase / adenosylcobinamide-phosphate guanylyltransferase: H6H00_17685.
- Alternative to steps 3-4: Adenosyl cobyrinate hexaamide <=> Adenosyl cobinamide phosphate. Adenosyl cobyrinate hexaamide + D-1-Aminopropan-2-ol O-phosphate + ATP <=> Adenosyl cobinamide phosphate + ADP + Orthophosphate (R06529, EC 6.3.1.10). Catalysed by adenosylcobinamide-phosphate synthase: H6H00_17460.
(5) Adenosyl cobinamide phosphate <=> Adenosine-GDP-cobinamide. Adenosyl cobinamide phosphate + GTP <=> Adenosine-GDP-cobinamide + Diphosphate (R05222, EC 2.7.7.62). Catalysed by adenosylcobinamide kinase / adenosylcobinamide-phosphate guanylyltransferase: H6H00_17685.
(6) New starting compound: Dimethylbenzimidazole <=> N1-(5-Phospho-alpha-D-ribosyl)-5,6-dimethylbenzimidazole. Nicotinate D-ribonucleotide + Dimethylbenzimidazole <=> Nicotinate + N1-(5-Phospho-alpha-D-ribosyl)-5,6-dimethylbenzimidazole + H+ (R04148, EC 2.4.2.21). Catalysed by nicotinate-nucleotide--dimethylbenzimidazole phosphoribosyltransferase: cobT (H6H00_17555), H6H00_17680.
(7) N1-(5-Phospho-alpha-D-ribosyl)-5,6-dimethylbenzimidazole <=> alpha-Ribazole. N1-(5-Phospho-alpha-D-ribosyl)-5,6-dimethylbenzimidazole + H2O <=> alpha-Ribazole + Orthophosphate (R04594, EC 3.1.3.73). Catalysed by ribonuclease H / adenosylcobalamin/alpha-ribazole phosphatase: H6H00_26595.
(8) Adenosine-GDP-cobinamide + alpha-Ribazole <=> Cobamide coenzyme. Cobamide coenzyme + GMP <=> Adenosine-GDP-cobinamide + alpha-Ribazole (R05223, EC 2.7.8.26). Catalysed by adenosylcobinamide-GDP ribazoletransferase: H6H00_17675.

## Leucine degradation, leucine => acetoacetate + acetyl-CoA (module M00036, complete in this genome)
(1) L-Leucine <=> 4-Methyl-2-oxopentanoate. L-Leucine + 2-Oxoglutarate <=> 4-Methyl-2-oxopentanoate + L-Glutamate (R01090, EC 2.6.1.42). Catalysed by branched-chain amino acid aminotransferase: H6H00_17670, H6H00_30210.
(2) 4-Methyl-2-oxopentanoate + Enzyme N6-(lipoyl)lysine => [Dihydrolipoyllysine-residue (2-methylpropanoyl)transferase] S-(3-methylbutanoyl)dihydrolipoyllysine. 4-Methyl-2-oxopentanoate + Thiamin diphosphate <=> 3-Methyl-1-hydroxybutyl-ThPP + CO2 (R07601, EC 1.2.4.4). Catalysed by 2-oxoisovalerate dehydrogenase E1 component subunit alpha: H6H00_09685; 2-oxoisovalerate dehydrogenase E1 component subunit beta: H6H00_09680. Then: 3-Methyl-1-hydroxybutyl-ThPP + Enzyme N6-(lipoyl)lysine <=> [Dihydrolipoyllysine-residue (2-methylpropanoyl)transferase] S-(3-methylbutanoyl)dihydrolipoyllysine + Thiamin diphosphate (R07602, EC 1.2.4.4). Catalysed by 2-oxoisovalerate dehydrogenase E1 component subunit alpha: H6H00_09685; 2-oxoisovalerate dehydrogenase E1 component subunit beta: H6H00_09680.
(3) [Dihydrolipoyllysine-residue (2-methylpropanoyl)transferase] S-(3-methylbutanoyl)dihydrolipoyllysine <=> 3-Methylbutanoyl-CoA + Enzyme N6-(dihydrolipoyl)lysine. 3-Methylbutanoyl-CoA + Enzyme N6-(dihydrolipoyl)lysine <=> CoA + [Dihydrolipoyllysine-residue (2-methylpropanoyl)transferase] S-(3-methylbutanoyl)dihydrolipoyllysine (R04097, EC 2.3.1.168). Catalysed by 2-oxoisovalerate dehydrogenase E2 component (dihydrolipoyl transacylase): H6H00_09675.
(4) Enzyme N6-(dihydrolipoyl)lysine <=> Enzyme N6-(lipoyl)lysine. Reaction R07618 (lpdA), as in step 6 of module M00009.
(5) From the product of step 3: 3-Methylbutanoyl-CoA <=> 3-Methylcrotonyl-CoA. 3-Methylbutanoyl-CoA + FAD <=> 3-Methylcrotonyl-CoA + FADH2 (R04095, EC 1.3.8.7). Catalysed by acyl-CoA dehydrogenase: H6H00_00310, H6H00_08230, H6H00_11075, H6H00_15845, H6H00_19000, H6H00_19110, H6H00_19290, H6H00_19630, H6H00_20520, H6H00_21475, H6H00_21925, H6H00_23395, H6H00_29700.
(6) 3-Methylcrotonyl-CoA <=> 3-Methylglutaconyl-CoA. ATP + 3-Methylcrotonyl-CoA + HCO3- <=> ADP + Orthophosphate + 3-Methylglutaconyl-CoA (R04138, EC 6.4.1.4). Catalysed by 3-methylcrotonyl-CoA carboxylase alpha subunit: H6H00_08965; 3-methylcrotonyl-CoA carboxylase beta subunit: H6H00_18080.
(7) 3-Methylglutaconyl-CoA <=> (S)-3-Hydroxy-3-methylglutaryl-CoA. (S)-3-Hydroxy-3-methylglutaryl-CoA <=> 3-Methylglutaconyl-CoA + H2O (R02085, EC 4.2.1.18). Catalysed by methylglutaconyl-CoA hydratase: H6H00_16105.
(8) (S)-3-Hydroxy-3-methylglutaryl-CoA <=> Acetoacetate. (S)-3-Hydroxy-3-methylglutaryl-CoA <=> Acetyl-CoA + Acetoacetate (R01360, EC 4.1.3.4). Catalysed by hydroxymethylglutaryl-CoA lyase: H6H00_08200, H6H00_13075.

## Gluconeogenesis, oxaloacetate => fructose-6P (module M00003, complete in this genome)
(1) Oxaloacetate <=> Phosphoenolpyruvate. GTP + Oxaloacetate <=> GDP + Phosphoenolpyruvate + CO2 (R00431, EC 4.1.1.32). Catalysed by phosphoenolpyruvate carboxykinase (GTP): H6H00_09755. Alternatively: ITP + Oxaloacetate <=> IDP + Phosphoenolpyruvate + CO2 (R00726, EC 4.1.1.32). Catalysed by phosphoenolpyruvate carboxykinase (GTP): H6H00_09755.
(2) Phosphoenolpyruvate <=> 2-Phospho-D-glycerate. Reaction R00658 (eno), as in step 9 of module M00001.
(3) 2-Phospho-D-glycerate <=> 3-Phospho-D-glycerate. Reaction R01518 (H6H00_11205), as in step 8 of module M00001.
(4) 3-Phospho-D-glycerate <=> 3-Phospho-D-glyceroyl phosphate. Reaction R01512 (H6H00_22845), as in step 7 of module M00001.
(5) 3-Phospho-D-glyceroyl phosphate <=> D-Glyceraldehyde 3-phosphate. Reaction R01061 (gap), as in step 6 of module M00001.
(6) D-Glyceraldehyde 3-phosphate <=> Glycerone phosphate. Reaction R01015 (H6H00_22850), as in step 5 of module M00001.
(7) Glycerone phosphate + D-Glyceraldehyde 3-phosphate <=> D-Fructose 1,6-bisphosphate. Reaction R01068 (fbaA), as in step 4 of module M00001.
(8) D-Fructose 1,6-bisphosphate <=> D-Fructose 6-phosphate. D-Fructose 1,6-bisphosphate + H2O <=> D-Fructose 6-phosphate + Orthophosphate (R00762, EC 3.1.3.11). Catalysed by fructose-1,6-bisphosphatase II: glpX (H6H00_03895).

## C5 isoprenoid biosynthesis, non-mevalonate pathway (module M00096, complete in this genome)
(1) D-Glyceraldehyde 3-phosphate + Pyruvate <=> 1-Deoxy-D-xylulose 5-phosphate. Pyruvate + D-Glyceraldehyde 3-phosphate <=> 1-Deoxy-D-xylulose 5-phosphate + CO2 (R05636, EC 2.2.1.7). Catalysed by 1-deoxy-D-xylulose-5-phosphate synthase: H6H00_27035.
(2) 1-Deoxy-D-xylulose 5-phosphate <=> 2-C-Methyl-D-erythritol 4-phosphate. 2-C-Methyl-D-erythritol 4-phosphate + NADP+ <=> 1-Deoxy-D-xylulose 5-phosphate + NADPH + H+ (R05688, EC 1.1.1.267). Catalysed by 1-deoxy-D-xylulose-5-phosphate reductoisomerase: H6H00_30955.
(3) 2-C-Methyl-D-erythritol 4-phosphate <=> 4-(Cytidine 5'-diphospho)-2-C-methyl-D-erythritol. 2-C-Methyl-D-erythritol 4-phosphate + CTP <=> 4-(Cytidine 5'-diphospho)-2-C-methyl-D-erythritol + Diphosphate (R05633, EC 2.7.7.60). Catalysed by 2-C-methyl-D-erythritol 4-phosphate cytidylyltransferase: H6H00_01860, H6H00_09570, H6H00_10115.
(4) 4-(Cytidine 5'-diphospho)-2-C-methyl-D-erythritol <=> 2-Phospho-4-(cytidine 5'-diphospho)-2-C-methyl-D-erythritol. 4-(Cytidine 5'-diphospho)-2-C-methyl-D-erythritol + ATP <=> 2-Phospho-4-(cytidine 5'-diphospho)-2-C-methyl-D-erythritol + ADP (R05634, EC 2.7.1.148). Catalysed by 4-diphosphocytidyl-2-C-methyl-D-erythritol kinase: H6H00_04355.
(5) 2-Phospho-4-(cytidine 5'-diphospho)-2-C-methyl-D-erythritol <=> 2-C-Methyl-D-erythritol 2,4-cyclodiphosphate. 2-Phospho-4-(cytidine 5'-diphospho)-2-C-methyl-D-erythritol <=> 2-C-Methyl-D-erythritol 2,4-cyclodiphosphate + CMP (R05637, EC 4.6.1.12). Catalysed by 2-C-methyl-D-erythritol 2,4-cyclodiphosphate synthase: H6H00_10120.
(6) 2-C-Methyl-D-erythritol 2,4-cyclodiphosphate <=> 1-Hydroxy-2-methyl-2-butenyl 4-diphosphate. 2-C-Methyl-D-erythritol 2,4-cyclodiphosphate + 2 Reduced ferredoxin <=> 1-Hydroxy-2-methyl-2-butenyl 4-diphosphate + H2O + 2 Oxidized ferredoxin (R08689, EC 1.17.7.1). Catalysed by (E)-4-hydroxy-3-methylbut-2-enyl-diphosphate synthase: ispG (H6H00_30940). Alternatively: 1-Hydroxy-2-methyl-2-butenyl 4-diphosphate + H2O + Oxidized flavodoxin <=> 2-C-Methyl-D-erythritol 2,4-cyclodiphosphate + Reduced flavodoxin (R10859, EC 1.17.7.3). Catalysed by (E)-4-hydroxy-3-methylbut-2-enyl-diphosphate synthase: ispG.
(7) 1-Hydroxy-2-methyl-2-butenyl 4-diphosphate <=> Isopentenyl diphosphate. 1-Hydroxy-2-methyl-2-butenyl 4-diphosphate + 2 Reduced ferredoxin + 2 H+ <=> Isopentenyl diphosphate + 2 Oxidized ferredoxin + H2O (R05884, EC 1.17.7.4). Catalysed by 4-hydroxy-3-methylbut-2-en-1-yl diphosphate reductase: H6H00_03870.
(8) Isopentenyl diphosphate <=> Dimethylallyl diphosphate (R01123, EC 5.3.3.2). Catalysed by isopentenyl-diphosphate Delta-isomerase: idi (H6H00_26335).

## Heme biosynthesis, bacteria, glutamyl-tRNA => coproporphyrin III => heme (module M00926, complete in this genome)
(1) L-Glutamyl-tRNA(Glu) <=> (S)-4-Amino-5-oxopentanoate. L-Glutamyl-tRNA(Glu) + NADPH + H+ <=> (S)-4-Amino-5-oxopentanoate + tRNA(Glu) + NADP+ (R04109, EC 1.2.1.70). Catalysed by glutamyl-tRNA reductase: H6H00_11315.
(2) (S)-4-Amino-5-oxopentanoate <=> 5-Aminolevulinate. 5-Aminolevulinate <=> (S)-4-Amino-5-oxopentanoate (R02272, EC 5.4.3.8). Catalysed by glutamate-1-semialdehyde 2,1-aminomutase: hemL (H6H00_11345), H6H00_15000.
(3) 5-Aminolevulinate <=> Porphobilinogen. 2 5-Aminolevulinate <=> Porphobilinogen + 2 H2O (R00036, EC 4.2.1.24). Catalysed by porphobilinogen synthase: hemB (H6H00_11330).
(4) Porphobilinogen <=> Hydroxymethylbilane. 4 Porphobilinogen + H2O <=> Hydroxymethylbilane + 4 Ammonia (R00084, EC 2.5.1.61). Catalysed by hydroxymethylbilane synthase: hemC (H6H00_11320).
(5) Hydroxymethylbilane <=> Uroporphyrinogen III. Hydroxymethylbilane <=> Uroporphyrinogen III + H2O (R03165, EC 4.2.1.75). Catalysed by uroporphyrinogen-III synthase: H6H00_03220; uroporphyrinogen III methyltransferase / synthase: H6H00_11325.
(6) Uroporphyrinogen III <=> Coproporphyrinogen III. Uroporphyrinogen III <=> Coproporphyrinogen III + 4 CO2 (R03197, EC 4.1.1.37). Catalysed by uroporphyrinogen decarboxylase: hemE (H6H00_27005).
(7) Coproporphyrinogen III <=> Coproporphyrin III. Coproporphyrinogen III + 3 Oxygen <=> Coproporphyrin III + 3 Hydrogen peroxide (R04178, EC 1.3.3.15). Catalysed by protoporphyrinogen/coproporphyrinogen III oxidase: hemG (H6H00_27000).
(8) Coproporphyrin III <=> Fe-coproporphyrin III. Fe-coproporphyrin III + 2 H+ <=> Coproporphyrin III + Fe2+ (R11329, EC 4.99.1.9). Catalysed by protoporphyrin/coproporphyrin ferrochelatase: H6H00_23275.
(9) Fe-coproporphyrin III <=> Heme. Fe-coproporphyrin III + 2 Hydrogen peroxide <=> Heme + 2 CO2 + 4 H2O (R11522, EC 1.3.98.5). Catalysed by hydrogen peroxide-dependent heme synthase: H6H00_26995.

## Deoxyribonucleotide biosynthesis, ADP/GDP/CDP/UDP => dATP/dGTP/dCTP/dUTP (module M00053, complete in this genome)
(1) ADP <=> dADP. dADP + Thioredoxin disulfide + H2O <=> Thioredoxin + ADP (R02017, EC 1.17.4.1). Catalysed by ribonucleoside-diphosphate reductase alpha chain: H6H00_17080; ribonucleoside-diphosphate reductase beta chain: H6H00_12030, H6H00_18455.
(2) dADP <=> dATP. ATP + dADP <=> ADP + dATP (R01137, EC 2.7.4.6). Catalysed by nucleoside-diphosphate kinase: ndk (H6H00_15725).
(3) New starting compound: GDP <=> dGDP. dGDP + Thioredoxin disulfide + H2O <=> GDP + Thioredoxin (R02019, EC 1.17.4.1). Catalysed by ribonucleoside-diphosphate reductase alpha chain: H6H00_17080; ribonucleoside-diphosphate reductase beta chain: H6H00_12030, H6H00_18455.
(4) dGDP <=> dGTP. ATP + dGDP <=> ADP + dGTP (R01857, EC 2.7.4.6). Catalysed by nucleoside-diphosphate kinase: ndk.
(5) New starting compound: CDP <=> dCDP. dCDP + Thioredoxin disulfide + H2O <=> Thioredoxin + CDP (R02024, EC 1.17.4.1). Catalysed by ribonucleoside-diphosphate reductase alpha chain: H6H00_17080; ribonucleoside-diphosphate reductase beta chain: H6H00_12030, H6H00_18455.
(6) dCDP <=> dCTP. ATP + dCDP <=> ADP + dCTP (R02326, EC 2.7.4.6). Catalysed by nucleoside-diphosphate kinase: ndk.
(7) New starting compound: UDP <=> dUDP. dUDP + Thioredoxin disulfide + H2O <=> Thioredoxin + UDP (R02018, EC 1.17.4.1). Catalysed by ribonucleoside-diphosphate reductase alpha chain: H6H00_17080; ribonucleoside-diphosphate reductase beta chain: H6H00_12030, H6H00_18455.
(8) dUDP <=> dUTP. ATP + dUDP <=> ADP + dUTP (R02331, EC 2.7.4.6). Catalysed by nucleoside-diphosphate kinase: ndk.

## Siroheme biosynthesis, glutamyl-tRNA => siroheme (module M00846, complete in this genome)
(1) L-Glutamyl-tRNA(Glu) <=> (S)-4-Amino-5-oxopentanoate. Reaction R04109 (H6H00_11315), as in step 1 of module M00926.
(2) (S)-4-Amino-5-oxopentanoate <=> 5-Aminolevulinate. Reaction R02272 (hemL, H6H00_15000), as in step 2 of module M00926.
(3) 5-Aminolevulinate <=> Porphobilinogen. Reaction R00036 (hemB), as in step 3 of module M00926.
(4) Porphobilinogen <=> Hydroxymethylbilane. Reaction R00084 (hemC), as in step 4 of module M00926.
(5) Hydroxymethylbilane <=> Uroporphyrinogen III. Reaction R03165 (H6H00_03220, H6H00_11325), as in step 5 of module M00926.
(6) Uroporphyrinogen III <=> Precorrin 2. 2 S-Adenosyl-L-methionine + Uroporphyrinogen III <=> 2 S-Adenosyl-L-homocysteine + Precorrin 2 (R03194, EC 2.1.1.107). Catalysed by uroporphyrin-III C-methyltransferase / precorrin-2 dehydrogenase / sirohydrochlorin ferrochelatase: cobA (H6H00_17525); uroporphyrinogen III methyltransferase / synthase: H6H00_11325.
(7) Precorrin 2 <=> Sirohydrochlorin. Precorrin 2 + NAD+ <=> Sirohydrochlorin + NADH + H+ (R03947, EC 1.3.1.76). Catalysed by uroporphyrin-III C-methyltransferase / precorrin-2 dehydrogenase / sirohydrochlorin ferrochelatase: cobA.
(8) Sirohydrochlorin <=> Siroheme. Siroheme + 2 H+ <=> Fe2+ + Sirohydrochlorin (R02864, EC 4.99.1.4). Catalysed by uroporphyrin-III C-methyltransferase / precorrin-2 dehydrogenase / sirohydrochlorin ferrochelatase: cobA.

## Trans-cinnamate degradation, trans-cinnamate => acetyl-CoA (module M00545, complete in this genome)
(1) trans-Cinnamate <=> cis-3-(3-Carboxyethenyl)-3,5-cyclohexadiene-1,2-diol. trans-Cinnamate + Oxygen + NADH + H+ <=> cis-3-(3-Carboxyethenyl)-3,5-cyclohexadiene-1,2-diol + NAD+ (R06783, EC 1.14.12.19). Catalysed by 3-phenylpropionate/trans-cinnamate dioxygenase ferredoxin component: H6H00_10410, H6H00_30550.
(2) cis-3-(3-Carboxyethenyl)-3,5-cyclohexadiene-1,2-diol <=> trans-2,3-Dihydroxycinnamate. Reaction R06785. No gene is listed for this step.
(3) From the substrate of step 1: trans-Cinnamate <=> trans-3-Hydroxycinnamate. Reaction R06781. No gene is listed for this step.
(4) trans-3-Hydroxycinnamate <=> trans-2,3-Dihydroxycinnamate. trans-3-Hydroxycinnamate + Oxygen + NADH + H+ <=> trans-2,3-Dihydroxycinnamate + H2O + NAD+ (R06787, EC 1.14.13.127). Catalysed by 3-(3-hydroxy-phenyl)propionate hydroxylase: H6H00_20925, H6H00_24755.
(5) trans-2,3-Dihydroxycinnamate <=> 2-Hydroxy-6-ketononatrienedioate. trans-2,3-Dihydroxycinnamate + Oxygen <=> 2-Hydroxy-6-ketononatrienedioate (R06788, EC 1.13.11.16). Catalysed by 2,3-dihydroxyphenylpropionate 1,2-dioxygenase: H6H00_18710, H6H00_24660, H6H00_25985.
(6) 2-Hydroxy-6-ketononatrienedioate <=> 2-Hydroxy-2,4-pentadienoate. 2-Hydroxy-6-ketononatrienedioate + H2O <=> 2-Hydroxy-2,4-pentadienoate + Fumarate (R06789, EC 3.7.1.14). Catalysed by 2-hydroxy-6-oxonona-2,4-dienedioate hydrolase: H6H00_18715, H6H00_24665, H6H00_25970.
(7) 2-Hydroxy-2,4-pentadienoate <=> 4-Hydroxy-2-oxopentanoate. Reaction R02601 (H6H00_26515, H6H00_29785), as in step 5 of module M00569.
(8) 4-Hydroxy-2-oxopentanoate <=> Acetaldehyde. Reaction R00750 (dmpG), as in step 6 of module M00569.
(9) Acetaldehyde <=> Acetyl-CoA. Reaction R00228 (H6H00_29940), as in step 7 of module M00569.

## UDP-MurNAc biosynthesis, Fru-6P => UDP-MurNAc (module M00995, complete in this genome)
(1) D-Fructose 6-phosphate <=> D-Glucosamine 6-phosphate. L-Glutamine + D-Fructose 6-phosphate <=> L-Glutamate + D-Glucosamine 6-phosphate (R00768, EC 2.6.1.16). Catalysed by glutamine---fructose-6-phosphate transaminase (isomerizing): glmS (H6H00_13660).
(2) D-Glucosamine 6-phosphate <=> alpha-D-Glucosamine 1-phosphate. alpha-D-Glucosamine 1-phosphate <=> D-Glucosamine 6-phosphate (R02060, EC 5.4.2.10). Catalysed by phosphoglucosamine mutase: H6H00_12400.
(3) alpha-D-Glucosamine 1-phosphate <=> N-Acetyl-alpha-D-glucosamine 1-phosphate. Acetyl-CoA + alpha-D-Glucosamine 1-phosphate <=> CoA + N-Acetyl-alpha-D-glucosamine 1-phosphate (R05332, EC 2.3.1.157). Catalysed by bifunctional UDP-N-acetylglucosamine pyrophosphorylase / glucosamine-1-phosphate N-acetyltransferase: glmU (H6H00_04295).
(4) N-Acetyl-alpha-D-glucosamine 1-phosphate <=> UDP-N-acetyl-alpha-D-glucosamine. UTP + N-Acetyl-alpha-D-glucosamine 1-phosphate <=> Diphosphate + UDP-N-acetyl-alpha-D-glucosamine (R00416, EC 2.7.7.23). Catalysed by bifunctional UDP-N-acetylglucosamine pyrophosphorylase / glucosamine-1-phosphate N-acetyltransferase: glmU.
(5) UDP-N-acetyl-alpha-D-glucosamine <=> UDP-N-acetyl-3-(1-carboxyvinyl)-D-glucosamine. Phosphoenolpyruvate + UDP-N-acetyl-alpha-D-glucosamine <=> UDP-N-acetyl-3-(1-carboxyvinyl)-D-glucosamine + Orthophosphate (R00660, EC 2.5.1.7). Catalysed by UDP-N-acetylglucosamine 1-carboxyvinyltransferase: murA (H6H00_13970).
(6) UDP-N-acetyl-3-(1-carboxyvinyl)-D-glucosamine <=> UDP-N-acetylmuramate. UDP-N-acetylmuramate + NAD+ <=> UDP-N-acetyl-3-(1-carboxyvinyl)-D-glucosamine + NADH + H+ (R03191, EC 1.3.1.98). Catalysed by UDP-N-acetylmuramate dehydrogenase: H6H00_05340. Alternatively: UDP-N-acetylmuramate + NADP+ <=> UDP-N-acetyl-3-(1-carboxyvinyl)-D-glucosamine + NADPH + H+ (R03192, EC 1.3.1.98). Catalysed by UDP-N-acetylmuramate dehydrogenase: H6H00_05340.

## Threonine biosynthesis, aspartate => homoserine => threonine (module M00018, complete in this genome)
(1) L-Aspartate <=> 4-Phospho-L-aspartate. Reaction R00480 (H6H00_06590), as in step 1 of module M00016.
(2) 4-Phospho-L-aspartate <=> L-Aspartate 4-semialdehyde. Reaction R02291 (H6H00_06585), as in step 2 of module M00016.
(3) L-Aspartate 4-semialdehyde <=> L-Homoserine. L-Homoserine + NAD+ <=> L-Aspartate 4-semialdehyde + NADH + H+ (R01773, EC 1.1.1.3). Catalysed by homoserine dehydrogenase: H6H00_13855. Alternatively: L-Homoserine + NADP+ <=> L-Aspartate 4-semialdehyde + NADPH + H+ (R01775, EC 1.1.1.3). Catalysed by homoserine dehydrogenase: H6H00_13855.
(4) L-Homoserine <=> O-Phospho-L-homoserine. ATP + L-Homoserine <=> ADP + O-Phospho-L-homoserine (R01771, EC 2.7.1.39). Catalysed by homoserine kinase: H6H00_13865.
(5) O-Phospho-L-homoserine <=> L-Threonine. O-Phospho-L-homoserine + H2O <=> L-Threonine + Orthophosphate (R01466, EC 4.2.3.1). Catalysed by threonine synthase: H6H00_13860, H6H00_16025, H6H00_17835.

## Lycopene biosynthesis, geranylgeranyl-PP => lycopene (module M00097, complete in this genome)
(1) Geranylgeranyl diphosphate <=> Prephytoene diphosphate. 2 Geranylgeranyl diphosphate <=> Diphosphate + Prephytoene diphosphate (R02065, EC 2.5.1.32). Catalysed by 15-cis-phytoene synthase: H6H00_27585.
(2) Prephytoene diphosphate <=> 15-cis-Phytoene. Prephytoene diphosphate <=> Diphosphate + 15-cis-Phytoene (R04218, EC 2.5.1.32). Catalysed by 15-cis-phytoene synthase: H6H00_27585.
(3) 15-cis-Phytoene <=> 15,9'-dicis-Phytofluene. Reaction R09653. No gene is listed for this step.
(4) 15,9'-dicis-Phytofluene <=> 9,15,9'-tricis-zeta-Carotene. Reaction R09654. No gene is listed for this step.
(5) 9,15,9'-tricis-zeta-Carotene <=> 9,9'-dicis-zeta-Carotene. Reaction R09655. No gene is listed for this step.
(6) 9,9'-dicis-zeta-Carotene <=> 7,9,9'-tricis-Neurosporene. Reaction R09656. No gene is listed for this step.
(7) 7,9,9'-tricis-Neurosporene <=> 7,9,7',9'-tetracis-Lycopene. Reaction R09658. No gene is listed for this step.
(8) 7,9,7',9'-tetracis-Lycopene <=> Lycopene. Reaction R07512. No gene is listed for this step.
(9) From the product of step 2: 15-cis-Phytoene <=> all-trans-Phytofluene. 15-cis-Phytoene + Acceptor <=> all-trans-Phytofluene + Reduced acceptor (R09692, EC 1.3.99.28, 1.3.99.29, 1.3.99.31). Catalysed by phytoene desaturase: crtI (H6H00_27575).
(10) all-trans-Phytofluene <=> all-trans-zeta-Carotene. all-trans-Phytofluene + Acceptor <=> all-trans-zeta-Carotene + Reduced acceptor (R04787, EC 1.3.99.28, 1.3.99.29, 1.3.99.31). Catalysed by phytoene desaturase: crtI.
(11) all-trans-zeta-Carotene <=> all-trans-Neurosporene. all-trans-zeta-Carotene + Reduced acceptor + Oxygen <=> all-trans-Neurosporene + 2 H2O + Acceptor (R04798, EC 1.3.99.26, 1.3.99.28, 1.3.99.31). Catalysed by phytoene desaturase: crtI.
(12) all-trans-Neurosporene <=> Lycopene. all-trans-Neurosporene + Reduced acceptor + Oxygen <=> Lycopene + Acceptor + 2 H2O (R04800, EC 1.3.99.26, 1.3.99.31). Catalysed by phytoene desaturase: crtI.

## Pyrimidine deoxyribonucleotide biosynthesis, UDP => dTTP (module M00938, complete in this genome)
(1) UDP <=> dUDP. Reaction R02018 (H6H00_17080, H6H00_12030, H6H00_18455), as in step 7 of module M00053.
(2) dUDP <=> dUTP. Reaction R02331 (ndk), as in step 8 of module M00053.
(3) dUTP <=> dUMP. dUTP + H2O <=> dUMP + Diphosphate (R02100, EC 3.6.1.23). Catalysed by dUTP diphosphatase: dut (H6H00_21310).
(4) dUMP <=> dTMP. 5,10-Methylenetetrahydrofolate + dUMP + NADPH + H+ <=> Tetrahydrofolate + dTMP + NADP+ (R06613, EC 2.1.1.148). Catalysed by thymidylate synthase (FAD): H6H00_16675.
(5) dTMP <=> dTDP. ATP + dTMP <=> ADP + dTDP (R02094, EC 2.7.4.9). Catalysed by dTMP kinase: H6H00_09080, H6H00_13350.
(6) dTDP <=> dTTP. ATP + dTDP <=> ADP + dTTP (R02093, EC 2.7.4.6). Catalysed by nucleoside-diphosphate kinase: ndk.

## Ornithine biosynthesis, glutamate => ornithine (module M00028, complete in this genome)
(1) L-Glutamate <=> N-Acetyl-L-glutamate. Acetyl-CoA + L-Glutamate <=> CoA + N-Acetyl-L-glutamate (R00259, EC 2.3.1.1). Catalysed by amino-acid N-acetyltransferase: H6H00_16745; glutamate N-acetyltransferase / amino-acid N-acetyltransferase: argJ (H6H00_25535); N-acetylglutamate synthase: H6H00_03610.
(2) N-Acetyl-L-glutamate <=> N-Acetyl-L-glutamate 5-phosphate. ATP + N-Acetyl-L-glutamate <=> ADP + N-Acetyl-L-glutamate 5-phosphate (R02649, EC 2.7.2.8). Catalysed by acetylglutamate kinase: argB (H6H00_25530).
(3) N-Acetyl-L-glutamate 5-phosphate <=> N-Acetyl-L-glutamate 5-semialdehyde. N-Acetyl-L-glutamate 5-semialdehyde + Orthophosphate + NADP+ <=> N-Acetyl-L-glutamate 5-phosphate + NADPH + H+ (R03443, EC 1.2.1.38). Catalysed by N-acetyl-gamma-glutamyl-phosphate reductase: H6H00_25540.
(4) N-Acetyl-L-glutamate 5-semialdehyde <=> N-Acetylornithine. N-Acetylornithine + 2-Oxoglutarate <=> N-Acetyl-L-glutamate 5-semialdehyde + L-Glutamate (R02283, EC 2.6.1.11). Catalysed by acetylornithine/N-succinyldiaminopimelate aminotransferase: H6H00_25525.
(5) N-Acetylornithine <=> L-Ornithine. N-Acetylornithine + L-Glutamate <=> L-Ornithine + N-Acetyl-L-glutamate (R02282, EC 2.3.1.35). Catalysed by glutamate N-acetyltransferase / amino-acid N-acetyltransferase: argJ.

## Guanine ribonucleotide biosynthesis, IMP => GDP,GTP (module M00050, complete in this genome)
(1) IMP <=> Xanthosine 5'-phosphate. IMP + NAD+ + H2O <=> Xanthosine 5'-phosphate + NADH + H+ (R01130, EC 1.1.1.205). Catalysed by IMP dehydrogenase: guaB (H6H00_12520), H6H00_12525.
(2) Xanthosine 5'-phosphate <=> GMP. ATP + Xanthosine 5'-phosphate + Ammonia <=> AMP + Diphosphate + GMP (R01230, EC 6.3.5.2). Catalysed by GMP synthase (glutamine-hydrolysing): guaA (H6H00_12545). Alternatively: ATP + Xanthosine 5'-phosphate + L-Glutamine + H2O <=> AMP + Diphosphate + GMP + L-Glutamate (R01231, EC 6.3.5.2). Catalysed by GMP synthase (glutamine-hydrolysing): guaA.
(3) GMP <=> GDP. ATP + GMP <=> ADP + GDP (R00332, EC 2.7.4.8). Catalysed by guanylate kinase: gmk (H6H00_22695).
(4) GDP <=> GTP. ATP + GDP <=> ADP + GTP (R00330, EC 2.7.4.6). Catalysed by nucleoside-diphosphate kinase: ndk.

## Pyrimidine ribonucleotide biosynthesis, UMP => UDP/UTP,CDP/CTP (module M00052, complete in this genome)
(1) UMP <=> UDP. ATP + UMP <=> ADP + UDP (R00158, EC 2.7.4.22). Catalysed by uridylate kinase: H6H00_31055.
(2) UDP <=> UTP. ATP + UDP <=> ADP + UTP (R00156, EC 2.7.4.6). Catalysed by nucleoside-diphosphate kinase: ndk.
(3) UTP <=> CTP. ATP + UTP + Ammonia <=> ADP + Orthophosphate + CTP (R00571, EC 6.3.4.2). Catalysed by CTP synthase: H6H00_25425. Alternatively: ATP + UTP + L-Glutamine + H2O <=> ADP + Orthophosphate + CTP + L-Glutamate (R00573, EC 6.3.4.2). Catalysed by CTP synthase: H6H00_25425.
(4) CTP <=> CDP. ATP + CDP <=> ADP + CTP (R00570, EC 2.7.4.6). Catalysed by nucleoside-diphosphate kinase: ndk.

## Ectoine biosynthesis, aspartate => ectoine (module M00033, complete in this genome)
(1) L-Aspartate <=> 4-Phospho-L-aspartate. Reaction R00480 (H6H00_06590), as in step 1 of module M00016.
(2) 4-Phospho-L-aspartate <=> L-Aspartate 4-semialdehyde. Reaction R02291 (H6H00_06585), as in step 2 of module M00016.
